Path2Models BMID000000141844: Benzoxazinoid biosynthesis
Organism: Thermovibrio ammonificans (strain DSM 15698 / JCM 12110 / HB-1)
1 reaction and 2 genes.
The model assigns no subsystems; reactions are grouped by the KEGG pathway of their KEGG reaction, so a group may be only a fragment of its pathway. Arrows are two-way because the pipeline did not curate directions.

reaction | equation | compartment | EC | gene rule | PMID
MNXR5141_i: (1S,2R)-1-C-(indol-3-yl)glycerol 3-phosphate D-glyceraldehyde-3-phosphate-lyase | indole + D-glyceraldehyde 3-phosphate ⇌ (1S,2R)-1-C-(indol-3-yl)glycerol 3-phosphate(2-) | intracellular | 4.1.2.8, 4.2.1.20 | Theam_0436 or MetaCyc_GI3X_454_MONOMER | -